One subsystem of Lactobacillus brevis strain SF15B (Tjmoutinho/Lactobacillus), a genome-scale metabolic model of Levilactobacillus brevis: 5 reactions and 5 genes.
The model file names no subsystems; reactions are grouped by the subsystem or pathway that their identifiers have in BiGG, VMH, KEGG or MetaCyc, so a group may be only a fragment of its pathway.

- H2O + 5-Methylthioadenosine <-> Adenine + 5-Methylthio-D-ribose in the cytosol. Methylthioadenosine methylthioribohydrolase (EC 3.2.2.16, 3.2.2.9), encoded by 1580_._168_._peg_._2177 and 1580_._168_._peg_._2177.
- H2O + S-Adenosyl-homocysteine <-> Adenine + S-Ribosylhomocysteine in the cytosol. S-Adenosyl-L-homocysteine homocysteinylribohydrolase (EC 3.2.2.9), encoded by 1580_._168_._peg_._2177 and 1580_._168_._peg_._2177.
- H2O + ATP + L-Methionine -> Phosphate + PPi + S-Adenosyl-L-methionine + H+ in the cytosol. ATP:L-methionine S-adenosyltransferase (EC 2.5.1.6), encoded by 1580_._168_._peg_._1130.
- NAD + 3-Mercaptolactate <-> NADH + H+ + Mercaptopyruvate in the cytosol. 3-Mercaptolactate:NAD+ oxidoreductase (EC 1.1.1.27), encoded by 1580_._168_._peg_._1364 or 1580_._168_._peg_._2144.
- H2O + S-Adenosyl-homocysteine <-> Homocysteine + Adenosine in the cytosol. S-Adenosyl-L-homocysteine hydrolase (EC 3.3.1.1), encoded by 1580_._168_._peg_._2497.

Subsystem: Cysteine and methionine metabolism